One subsystem of AGORA2 Escherichia coli KTE147, a genome-scale metabolic model of Escherichia coli KTE147, version 2.01: 19 reactions and 13 genes.

reaction | equation | compartment | EC | gene rule | PMID
8-amino-7-oxononanoate synthase | L-alanine + proton + Pimeloyl-CoA ⇌ 8-Amino-7-oxononanoate + Carbon dioxide + Coenzyme A | cytosol | 2.3.1.47 | - | -
adenosylmethionine-8-amino-7-oxononanoate transaminase | 8-Amino-7-oxononanoate + S-Adenosyl-L-methionine ⇌ S-Adenosyl-4-methylthio-2-oxobutanoate + 7,8-Diaminononanoate | cytosol | 2.6.1.62 | 1182726.3.4074.peg | -
dethiobiotin synthase | ATP + Carbon dioxide + 7,8-Diaminononanoate → ADP + Dethiobiotin + 3 proton + hydrogenphosphate | cytosol | 6.3.3.3 | 1182726.3.4078.peg or 1182726.3.411.peg | -
Biotin synthase | S-Adenosyl-L-methionine + Dethiobiotin + Sulfur → Biotin + 5-Deoxyadenosine + proton + L-methionine | cytosol | 2.8.1.6 | 1182726.3.4075.peg | -
Biotin-amide amidohydrolase | Biotin amide + Water ⇌ Biotin + Ammonium | cytosol | - | A313_RS09455 or WP_001309115.1 | -
Biotin sulfoxide reductase | d-biotin d-sulfoxide + proton + Nicotinamide adenine dinucleotide - reduced → Biotin + Water + Nicotinamide adenine dinucleotide | cytosol | 1.-.-.- | WP_000024003.1 or A313_RS11520 | -
Biotin sulfoxide reductase | d-biotin d-sulfoxide + proton + Nicotinamide adenine dinucleotide phosphate - reduced → Biotin + Water + Nicotinamide adenine dinucleotide phosphate | cytosol | 1.-.-.- | WP_000024003.1 or A313_RS11520 | -
biotin-carboxyl-carrier-protein:carbon-dioxide ligase (ADP-forming) | Holocarboxylase (biotin covalent bound to Lys residue of apoC) + ATP + Bicarbonate → ADP + Carboxybiotin-carboxyl-carrier protein + proton + hydrogenphosphate | cytosol | - | (A313_RS12990 and unknown gene and A313_RS09370 and A313_RS12985) or WP_000815588.1 | -
Biotinidase (Biotin) | Biocytin + Water → Biotin + L-lysine | cytosol | 3.5.1.12 | A313_RS09455 or WP_001309115.1 | -
Malonyl-CoA methyltransferase BioC | S-Adenosyl-L-methionine + Malonyl-CoA → S-Adenosyl-L-homocysteine + Malonyl-CoA methyl ester | cytosol | 2.1.1.197 | - | -
Malonyl-CoA condensation catalyzed by FabH | proton + Malonyl-[acyl-carrier protein] + Malonyl-CoA methyl ester → 3-ketoglutaryl-ACP methyl ester + Carbon dioxide + Coenzyme A | cytosol | - | - | -
3-ketoacyl-ACP-reductase (FabG) | 3-ketoglutaryl-ACP methyl ester + proton + Nicotinamide adenine dinucleotide phosphate - reduced → 3-hydroxyglutaryl-ACP methyl ester + Nicotinamide adenine dinucleotide phosphate | cytosol | - | - | -
3-hydroxyacyl-ACP-dehydratase (FabZ) | 3-hydroxyglutaryl-ACP methyl ester → Enoylglutaryl-ACP methyl ester + Water | cytosol | - | - | -
Enoyl-ACP-reductase (FabI) | Enoylglutaryl-ACP methyl ester + proton + Nicotinamide adenine dinucleotide phosphate - reduced → Glutaryl-ACP methyl ester + Nicotinamide adenine dinucleotide phosphate | cytosol | - | - | -
Glutaryl-ACP condensation catalyzed by FabB or FabF | Glutaryl-ACP methyl ester + proton + Malonyl-[acyl-carrier protein] → 3-ketopimeloyl-ACP methyl ester + acyl carrier protein + Carbon dioxide | cytosol | - | - | -
3-ketoacyl-ACP-reductase (FabG) | 3-ketopimeloyl-ACP methyl ester + proton + Nicotinamide adenine dinucleotide phosphate - reduced → 3-hydroxypimeloyl-ACP methyl ester + Nicotinamide adenine dinucleotide phosphate | cytosol | - | - | -
3-hydroxyacyl-ACP-dehydratase (FabZ) | 3-hydroxypimeloyl-ACP methyl ester → Enoylpimeloyl-ACP methyl ester + Water | cytosol | - | - | -
Enoyl-ACP-reductase (FabI) | Enoylpimeloyl-ACP methyl ester + proton + Nicotinamide adenine dinucleotide phosphate - reduced → Nicotinamide adenine dinucleotide phosphate + Pimeloyl-ACP methyl ester | cytosol | - | - | -
Cleavage of ester from pimeloyl-ACP methyl ester (BioH) | Water + Pimeloyl-ACP methyl ester → proton + methanol + Pimeloyl-ACP | cytosol | 3.1.1.85 | 1182726.3.2224_4.peg | -

Genes: 1182726.3.4074.peg, A313_RS09455, WP_001309115.1, WP_000024003.1, A313_RS11520, A313_RS12990, A313_RS09370, A313_RS12985, WP_000815588.1, 1182726.3.4075.peg, 1182726.3.4078.peg, 1182726.3.411.peg, 1182726.3.2224_4.peg

Subsystem: Biotin metabolism